ATP-driven transport in Pseudomonas aeruginosa PAO1
Subsystem of paer (cdanielmachado/carveme), a genome-scale metabolic model of Pseudomonas aeruginosa PAO1. It holds 3 reactions and 10 genes.
The model file names no subsystems; reactions are grouped by the subsystem or pathway that their identifiers have in BiGG, VMH, KEGG or MetaCyc, so a group may be only a fragment of its pathway.

- ATP [cytosol] + H2O [cytosol] + L-Arginine [extracellular space] -> ADP [cytosol] + L-Arginine [cytosol] + H+ [cytosol] + Phosphate [cytosol]. L-arginine transport via ABC system (EC 3.6.3.21), encoded by PA5074 or (PA0073 and PA1260) or (hisJ [PA2923] and hisQ [PA2924] and hisM [PA2925] and hisP [PA2926]).
- ATP [cytosol] + H2O [cytosol] + L-Lysine [extracellular space] -> ADP [cytosol] + H+ [cytosol] + L-Lysine [cytosol] + Phosphate [cytosol]. L-lysine transport via ABC system (EC 3.6.3.21), encoded by hisJ [PA2923] and hisQ [PA2924] and hisM [PA2925] and hisP [PA2926].
- ATP [cytosol] + H2O [cytosol] + L-Threonine [extracellular space] -> ADP [cytosol] + H+ [cytosol] + Phosphate [cytosol] + L-Threonine [cytosol]. L-threonine transport via ABC system, encoded by (PA3838 and uvrA [PA4234]) or (uvrA [PA4234] and PA4859).